One subsystem of Morganella_morganii_subsp_morganii_KT (opencobra/cobratoolbox), a genome-scale metabolic model of Morganella morganii: 8 reactions and 8 genes.

reaction | equation | compartment | EC | gene rule | PMID
L-fuculose 1-phosphate aldolase | L-Fuculose 1-phosphate <=> Dihydroxyacetone phosphate + (S)-lactaldehyde | cytosol | 4.1.2.17 | g.24411.CDS.2162 | -
D-Fructose 1-phosphate D-glyceraldehyde-3-phosphate-lyase | D-Fructose 1-phosphate <=> D-Glyceraldehyde + Dihydroxyacetone phosphate | cytosol | 4.1.2.13 | g.24411.CDS.420 or g.24411.CDS.1340 | -
triokinase | ATP + D-Glyceraldehyde => H+ + ADP + Glyceraldehyde 3-phosphate | cytosol | 2.7.1.28 | g.24411.CDS.1157 | -
Fucokinase | ATP + L-fucose => H+ + ADP + L-Fucose 1-phosphate | cytosol | 2.7.1.52 | g.24411.CDS.2683 | -
hexokinase (D-mannose:ATP) | ATP + D-Mannose => H+ + ADP + D-Mannose 6-phosphate | cytosol | 2.7.1.1, 2.7.1.7 | - | -
mannose-6-phosphate isomerase | D-Mannose 6-phosphate <=> D-Fructose 6-phosphate | cytosol | 5.3.1.8 | g.24411.CDS.3673 | -
xylose isomerase | D-glucose <=> D-Fructose | cytosol | 5.3.1.5 | g.24411.CDS.3275 | -
ketohexokinase | ATP + D-Fructose => H+ + ADP + D-Fructose 1-phosphate | cytosol | 2.7.1.3 | g.24411.CDS.3549 | -

Subsystem: Fructose and mannose metabolism